D-Amino acid metabolism - Salmonella enterica subsp. enterica serovar Typhimurium D23580
KEGG pathway sev00470
Organism: Salmonella enterica subsp. enterica serovar Typhimurium D23580 (Prokaryotes > Bacteria > Enterobacteria > Salmonella)
Projected from a reference pathway through KEGG orthologs, so not all of it need apply to this organism.
Only part of this genome's gene assignments is listed here.
Class: Metabolism > Metabolism of other amino acids

Reactions:
* D-Ornithine => Putrescine. D-Ornithine <=> Putrescine + CO2 (R12304, EC 4.1.1.116). Catalysed by D-ornithine/D-lysine decarboxylase: STMMW_23821.
* L-Arginine <=> D-Arginine (R00567, EC 5.1.1.10). Catalysed by amino-acid racemase: STMMW_29771.
* L-Alanine <=> D-Alanine (R00401, EC 5.1.1.1). Catalysed by alanine racemase: STMMW_17941, STMMW_41971.
* D-Alanine => D-Alanyl-D-alanine. ATP + 2 D-Alanine <=> ADP + Orthophosphate + D-Alanyl-D-alanine (R01150, EC 6.3.2.4). Catalysed by D-alanine-D-alanine ligase: STMMW_01361, STMMW_04501.
* L-Aspartate <=> D-Aspartate (R00491, EC 5.1.1.13). Catalysed by aspartate racemase: STMMW_44561.
* L-Glutamine <=> D-Glutamine (R00579, EC 5.1.1.10). Catalysed by amino-acid racemase: STMMW_29771.
* D-Glutamine => D-Glutamate. D-Glutamine + H2O <=> D-Glutamate + Ammonia (R01579, EC 3.5.1.2). Catalysed by glutaminase: STMMW_15251.
* D-Glutamate => UDP-N-acetylmuramoyl-L-alanyl-D-glutamate. ATP + UDP-N-acetylmuramoyl-L-alanine + D-Glutamate <=> ADP + Orthophosphate + UDP-N-acetylmuramoyl-L-alanyl-D-glutamate (R02783, EC 6.3.2.9). Catalysed by UDP-N-acetylmuramoylalanine--D-glutamate ligase: STMMW_01321.
* N-Acetyl-D-glutamate <=> N-Acetyl-L-glutamate (R13097, EC 5.1.1.25). Catalysed by L-Ala-D/L-Glu epimerase / N-acetyl-D-glutamate racemase: STMMW_16761.
* L-Glutamate <=> D-Glutamate (R00260, EC 5.1.1.3). Catalysed by glutamate racemase: STMMW_40951.
* L-Serine <=> D-Serine (R00589, EC 5.1.1.10). Catalysed by amino-acid racemase: STMMW_29771.
* D-Serine <=> Pyruvate. D-Serine <=> Pyruvate + Ammonia (R00221, EC 4.3.1.18). Catalysed by D-serine dehydratase: STMMW_37931.
* L-Ornithine <=> D-Ornithine (R00672, EC 5.1.1.10, 5.1.1.12). Catalysed by ornithine racemase: STMMW_23801; amino-acid racemase: STMMW_29771.
* D-Phenylalanine => Phenylpyruvate. D-Phenylalanine + H2O + Quinone <=> Phenylpyruvate + Ammonia + Hydroquinone (R01374, EC 1.4.5.1). Catalysed by D-amino-acid dehydrogenase: STMMW_17951.
* L-Cysteine <=> D-Cysteine (R00903, EC 5.1.1.10). Catalysed by amino-acid racemase: STMMW_29771.
* D-Cysteine => Pyruvate. D-Cysteine + H2O <=> Hydrogen sulfide + Ammonia + Pyruvate (R01874, EC 4.4.1.15). Catalysed by D-cysteine desulfhydrase: STMMW_19321.
* LL-2,6-Diaminoheptanedioate <=> meso-2,6-Diaminoheptanedioate (R02735, EC 5.1.1.7). Catalysed by diaminopimelate epimerase: STMMW_39181.
* meso-2,6-Diaminoheptanedioate => L-Lysine. meso-2,6-Diaminoheptanedioate <=> L-Lysine + CO2 (R00451, EC 4.1.1.20). Catalysed by diaminopimelate decarboxylase: STMMW_29751.
* L-Lysine <=> D-Lysine (R00460, EC 5.1.1.10). Catalysed by amino-acid racemase: STMMW_29771.
* D-Lysine => Cadaverine. D-Lysine <=> Cadaverine + CO2 (R12305, EC 4.1.1.116). Catalysed by D-ornithine/D-lysine decarboxylase: STMMW_23821.
